# Nicotinate and nicotinamide metabolism - Brevibacillus sp. HD3.3A
KEGG pathway breh00760
Organism: Brevibacillus sp. HD3.3A (Prokaryotes > Bacteria > Bacilli > Brevibacillus)
The steps and any description are KEGG's general ones. This genome's genes are matched to them by orthology.
Only part of this genome's gene assignments is listed here.
Class: Metabolism > Metabolism of cofactors and vitamins

NAD biosynthesis, aspartate => quinolinate => NAD (module M00115, partly present):
Step 1: L-Aspartate => Iminoaspartate. L-Aspartate + Oxygen <=> Iminoaspartate + Hydrogen peroxide (R00481, EC 1.4.3.16). Catalysed by L-aspartate oxidase: nadB (HP435_00945).
Step 2: Iminoaspartate => Quinolinate. Quinolinate + 2 H2O + Orthophosphate <=> Iminoaspartate + Glycerone phosphate (R04292, EC 2.5.1.72). Catalysed by quinolinate synthase: nadA (HP435_00900).
Step 3: Quinolinate => Nicotinate D-ribonucleotide. Nicotinate D-ribonucleotide + Diphosphate + CO2 <=> Quinolinate + 5-Phospho-alpha-D-ribose 1-diphosphate (R03348, EC 2.4.2.19). Catalysed by nicotinate-nucleotide pyrophosphorylase (carboxylating): nadC (HP435_00950).
Step 4: Nicotinate D-ribonucleotide <=> Deamino-NAD+. ATP + Nicotinate D-ribonucleotide <=> Diphosphate + Deamino-NAD+ (R03005, EC 2.7.7.1). Catalysed by HTH-type transcriptional regulator, transcriptional repressor of NAD biosynthesis genes: nadR (HP435_07805).
Step 5: Deamino-NAD+ => NAD+. ATP + Deamino-NAD+ + Ammonia <=> AMP + Diphosphate + NAD+ (R00189, EC 6.3.1.5). Catalysed by NAD+ synthase: nadE (HP435_19555).

Further reactions:
Nicotinate D-ribonucleotide => Nicotinate D-ribonucleoside. Nicotinate D-ribonucleotide + H2O <=> Nicotinate D-ribonucleoside + Orthophosphate (R03346, EC 3.1.3.5). Catalysed by 5'/3'-nucleotidase: surE (HP435_02410), surE (HP435_19360).
Nicotinate D-ribonucleoside <=> Nicotinate. Nicotinate D-ribonucleoside + Orthophosphate <=> Nicotinate + alpha-D-Ribose 1-phosphate + H+ (R02295, EC 2.4.2.1). Catalysed by purine-nucleoside phosphorylase: HP435_12335; purine-nucleoside phosphorylase: deoD (HP435_14975), deoD (HP435_22340).
Nicotinamide D-ribonucleotide <=> NAD+. ATP + Nicotinamide D-ribonucleotide <=> Diphosphate + NAD+ (R00137, EC 2.7.7.1). Catalysed by HTH-type transcriptional regulator, transcriptional repressor of NAD biosynthesis genes: nadR.
Nicotinamide D-ribonucleotide => Nicotinamide-beta-riboside. Nicotinamide D-ribonucleotide + H2O <=> Nicotinamide-beta-riboside + Orthophosphate (R02323, EC 3.1.3.5). Catalysed by 5'/3'-nucleotidase: surE.
Nicotinamide-beta-riboside <=> Nicotinamide. Nicotinamide-beta-riboside + Orthophosphate <=> Nicotinamide + alpha-D-Ribose 1-phosphate (R02294, EC 2.4.2.1). Catalysed by purine-nucleoside phosphorylase: HP435_12335; purine-nucleoside phosphorylase: deoD.
Nicotinamide-beta-riboside => Nicotinamide D-ribonucleotide. ATP + Nicotinamide-beta-riboside <=> ADP + Nicotinamide D-ribonucleotide (R02324, EC 2.7.1.22). Catalysed by HTH-type transcriptional regulator, transcriptional repressor of NAD biosynthesis genes: nadR.
